# Menaquinol Biosythesis (SMP0473684)

Organism: Escherichia coli ED1a
Category: Metabolite Pathway / Metabolic
Propagated by homology from SMP0001911

## Description
Menaquinol biosynthesis starts with chorismate being metabolized into isochorismate through a isochorismate synthase. Isochorismate then interacts with 2-oxoglutare and a hydrogen ion through a 2-succinyl-5-enolpyruvyl-6-hydroxy-3-cyclohexene-1-carboxylate synthase resulting in the release of a carbon dioxide and a 2-succinyl-5-enolpyruvyl-6-hydroxy-3-cyclohexene-1-carboxylate. The latter compound then interacts with (1R,6R)-2-succinyl-6-hydroxy-2,4-cyclohexadiene-1-carboxylate synthase resulting in the release of a pyruvate and a (1R,6R)-6-hydroxy-2-succinylcyclohexa-2,4-diene-1-carboxylate. This compound is the dehydrated through a o-succinylbenzoate synthase resulting in the release of a water molecule and a 2-succinylbenzoate. This compound then interacts with a coenzyme A and an ATP through a o-succinylbenzoate CoA ligase resulting in the release of a diphosphate, a AMP and a succinylbenzoyl-CoA. The latter compound interacts with a hydrogen ion through a 1,4-dihydroxy-2-naphthoyl-CoA synthase resulting in the release of a water molecule or a 1,4-dihydroxy-2-naphthoyl-CoA. This compound then interacts with water through a 1,4-dihydroxy-2-naphthoyl-CoA thioesterase resulting in the release of a coenzyme A, a hydrogen ion and a 1,4-dihydroxy-2-naphthoate. The 1,4-dihydroxy-2-naphthoate can interact with either farnesylfarnesylgeranyl-PP or octaprenyl diphosphate and a hydrogen ion through a 1,4-dihydroxy-2-naphthoate octaprenyltransferase resulting in a release of a carbon dioxide, a pyrophosphate and a demethylmenaquinol-8. This compound then interacts with SAM through a bifunctional 2-octaprenyl-6-methoxy-1,4-benzoquinone methylase and S-adenosylmethionine:2-DMK methyltransferase resulting in a hydrogen ion, a s-adenosyl-L-homocysteine and a menaquinol.

## References
PMID 2536681, PMID 8655506, PMID 9795253, PMID 2666397, PMID 8764478, PMID 9205837, PMID 18284213, PMID 9278503, PMID 8335646, PMID 10194342, PMID 8626063, PMID 1629162, PMID 16738553, PMID 9573170, PMID 8346018, PMID 9045837, PMID 1379743